Fatty acid biosynthesis (odd-chain) in Homo sapiens
Subsystem of blankName (QuantitativeBiology/ai-hackathon-humangem), a genome-scale metabolic model of Homo sapiens. It holds 29 reactions and 1 gene.

- [ACP] + propanoyl-CoA -> CoA + propanoyl-[ACP] in the cytosol. MAR02227 (EC 2.3.1.85), encoded by FASN.
- H+ + malonyl-[ACP] + propanoyl-[ACP] -> [ACP] + 3-oxopentanoyl-[ACP] + CO2 in the cytosol. MAR02228 (EC 2.3.1.85), encoded by FASN.
- 3-oxopentanoyl-[ACP] + H+ + NADPH -> 3-hydroxypentanoyl-[ACP] + NADP+ in the cytosol. MAR02229 (EC 2.3.1.85), encoded by FASN.
- 3-hydroxypentanoyl-[ACP] -> (2E)-pentenoyl-[ACP] + H2O in the cytosol. MAR02230 (EC 2.3.1.85), encoded by FASN.
- (2E)-pentenoyl-[ACP] + H+ + NADPH -> NADP+ + pentanoyl-[ACP] in the cytosol. MAR02231 (EC 2.3.1.85), encoded by FASN.
- H+ + malonyl-[ACP] + pentanoyl-[ACP] -> [ACP] + 3-oxoheptanoyl-[ACP] + CO2 in the cytosol. MAR02232 (EC 2.3.1.85), encoded by FASN.
- 3-oxoheptanoyl-[ACP] + H+ + NADPH -> 3-hydroxyheptanoyl-[ACP] + NADP+ in the cytosol. MAR02233 (EC 2.3.1.85), encoded by FASN.
- 3-hydroxyheptanoyl-[ACP] -> (2E)-heptenoyl-[ACP] + H2O in the cytosol. MAR02234 (EC 2.3.1.85), encoded by FASN.
- (2E)-heptenoyl-[ACP] + H+ + NADPH -> heptanoyl-[ACP] + NADP+ in the cytosol. MAR02235 (EC 2.3.1.85), encoded by FASN.
- H+ + heptanoyl-[ACP] + malonyl-[ACP] -> [ACP] + 3-oxononanoyl-[ACP] + CO2 in the cytosol. MAR02236 (EC 2.3.1.85), encoded by FASN.
- 3-oxononanoyl-[ACP] + H+ + NADPH -> 3-hydroxynonanoyl-[ACP] + NADP+ in the cytosol. MAR02237 (EC 2.3.1.85), encoded by FASN.
- 3-hydroxynonanoyl-[ACP] -> (2E)-nonenoyl-[ACP] + H2O in the cytosol. MAR02238 (EC 2.3.1.85), encoded by FASN.
- (2E)-nonenoyl-[ACP] + H+ + NADPH -> NADP+ + nonanoyl-[ACP] in the cytosol. MAR02239 (EC 2.3.1.85), encoded by FASN.
- H+ + malonyl-[ACP] + nonanoyl-[ACP] -> [ACP] + 3-oxoundecanoyl-[ACP] + CO2 in the cytosol. MAR02240 (EC 2.3.1.85), encoded by FASN.
- 3-oxoundecanoyl-[ACP] + H+ + NADPH -> 3-hydroxyundecanoyl-[ACP] + NADP+ in the cytosol. MAR02241 (EC 2.3.1.85), encoded by FASN.
- 3-hydroxyundecanoyl-[ACP] -> (2E)-undecenoyl-[ACP] + H2O in the cytosol. MAR02242 (EC 2.3.1.85), encoded by FASN.
- (2E)-undecenoyl-[ACP] + H+ + NADPH -> NADP+ + undecanoyl-[ACP] in the cytosol. MAR02243 (EC 2.3.1.85), encoded by FASN.
- H+ + malonyl-[ACP] + undecanoyl-[ACP] -> [ACP] + 3-oxotridecanoyl-[ACP] + CO2 in the cytosol. MAR02244 (EC 2.3.1.85), encoded by FASN.
- 3-oxotridecanoyl-[ACP] + H+ + NADPH -> 3-hydroxytridecanoyl-[ACP] + NADP+ in the cytosol. MAR02245 (EC 2.3.1.85), encoded by FASN.
- 3-hydroxytridecanoyl-[ACP] -> (2E)-tridecenoyl-[ACP] + H2O in the cytosol. MAR02246 (EC 2.3.1.85), encoded by FASN.
- (2E)-tridecenoyl-[ACP] + H+ + NADPH -> NADP+ + tridecanoyl-[ACP] in the cytosol. MAR02247 (EC 2.3.1.85), encoded by FASN.
- H+ + malonyl-[ACP] + tridecanoyl-[ACP] -> [ACP] + 3-oxopentadecanoyl-[ACP] + CO2 in the cytosol. MAR02249 (EC 2.3.1.85), encoded by FASN.
- 3-oxopentadecanoyl-[ACP] + H+ + NADPH -> 3-hydroxypentadecanoyl-[ACP] + NADP+ in the cytosol. MAR02250 (EC 2.3.1.85), encoded by FASN.
- 3-hydroxypentadecanoyl-[ACP] -> (2E)-pentadecenoyl-[ACP] + H2O in the cytosol. MAR02251 (EC 2.3.1.85), encoded by FASN.
- (2E)-pentadecenoyl-[ACP] + H+ + NADPH -> NADP+ + pentadecanoyl-[ACP] in the cytosol. MAR02252 (EC 2.3.1.85), encoded by FASN.
- H+ + malonyl-[ACP] + pentadecanoyl-[ACP] -> [ACP] + 3-oxoheptadecanoyl-[ACP] + CO2 in the cytosol. MAR02254 (EC 2.3.1.85), encoded by FASN.
- 3-oxoheptadecanoyl-[ACP] + H+ + NADPH -> 3-hydroxyheptadecanoyl-[ACP] + NADP+ in the cytosol. MAR02255 (EC 2.3.1.85), encoded by FASN.
- 3-hydroxyheptadecanoyl-[ACP] -> (2E)-heptadecenoyl-[ACP] + H2O in the cytosol. MAR02256 (EC 2.3.1.85), encoded by FASN.
- (2E)-heptadecenoyl-[ACP] + H+ + NADPH -> heptadecanoyl-[ACP] + NADP+ in the cytosol. MAR02257 (EC 2.3.1.85), encoded by FASN.